AGORA2 Escherichia coli O45 H2 str 03 EN 705: Glycolysis/gluconeogenesis
Organism: Escherichia coli O45 H2 str 03 EN 705
33 reactions and 42 genes.

reaction | equation | compartment | EC | gene rule | PMID
6PHBG: 6-phospho-beta-glucosidase | H2O + Salicin 6-phosphate => 2-(Hydroxymethyl)phenol + D-Glucose 6-phosphate | cytosol | 3.2.1.86 | KEU_RS0107320 or KEU_RS0104850 or KEU_RS0111910 | -
G6PI: alpha-D-Glucose 6-phosphate ketol-isomerase | D-Glucose 6-phosphate <=> beta-D-glucose 6-phosphate | cytosol | 5.3.1.9 | KEU_RS0123130 | -
G6PI3: beta-D-Glucose 6-phosphate ketol-isomerase | beta-D-glucose 6-phosphate <=> D-Fructose 6-phosphate | cytosol | 5.3.1.9 | KEU_RS0123130 | -
PFK: Phosphofructokinase | ATP + D-Fructose 6-phosphate => ADP + D-Fructose 1,6-bisphosphate + H+ | cytosol | 2.7.1.11 | 1078033.4.2193_22.peg or 1078033.4.858_23.peg | -
FBA: Fructose-Bisphosphate Aldolase | D-Fructose 1,6-bisphosphate <=> Dihydroxyacetone phosphate + Glyceraldehyde 3-phosphate | cytosol | 4.1.2.13 | 1078033.4.2346_5.peg or 1078033.4.3169_4.peg or 1078033.4.565_5.peg | -
TPI: Triose-Phosphate Isomerase | Dihydroxyacetone phosphate <=> Glyceraldehyde 3-phosphate | cytosol | 5.3.1.1 | 1078033.4.2190_45.peg | -
GAPD: Glyceraldehyde-3-Phosphate Dehydrogenase | Glyceraldehyde 3-phosphate + NAD+ + phosphate <=> 3-Phospho-D-glyceroyl phosphate + H+ + NADH | cytosol | 1.2.1.12, 1.2.1.59 | 1078033.4.515_11.peg | -
ACYP: Acylphosphatase | 3-Phospho-D-glyceroyl phosphate + H2O => 3-Phospho-D-glycerate + H+ + phosphate | cytosol | 3.6.1.7 | KEU_RS0101145 | -
PGK: Phosphoglycerate Kinase | 3-Phospho-D-glycerate + ATP <=> 3-Phospho-D-glyceroyl phosphate + ADP | cytosol | 2.7.2.3 | 1078033.4.2345_30.peg | -
PGM: Phosphoglycerate Mutase | D-Glycerate 2-phosphate <=> 3-Phospho-D-glycerate | cytosol | 5.4.2.1, 5.4.2.11, 5.4.2.12 | 1078033.4.26_33.peg or 1078033.4.5125_33.peg | -
FBP: Fructose-Bisphosphatase | D-Fructose 1,6-bisphosphate + H2O => D-Fructose 6-phosphate + phosphate | cytosol | 3.1.3.11 | 1078033.4.2184_10.peg or 1078033.4.2335_10.peg or 1078033.4.3864_8.peg | -
PGI: Glucose-6-Phosphate Isomerase | D-Glucose 6-phosphate <=> D-Fructose 6-phosphate | cytosol | 5.3.1.9 | 1078033.4.4511_27.peg | -
PGMT2: phosphoglucomutase | beta D-Glucose 1-phosphate <=> beta-D-glucose 6-phosphate | cytosol | 5.4.2.2 | KEU_RS0126230 | -
PGMT: Phosphoglucomutase | D-Glucose 1-phosphate <=> D-Glucose 6-phosphate | cytosol | 5.4.2.2, 5.4.2.5, 5.4.2.8 | KEU_RS0118590 | -
6PHBG2: Salicin 6 phosphate glucohydrolase | H2O + Salicin 6-phosphate => 2-(Hydroxymethyl)phenol + beta-D-glucose 6-phosphate | cytosol | 3.2.1.86 | KEU_RS0122030 or (KEU_RS0104850 or KEU_RS0107320 or KEU_RS0111910) | -
AB6PGH: Arbutin 6-phosphate glucohydrolase | Arbutin 6-phosphate + H2O => D-Glucose 6-phosphate + Hydroquinone | cytosol | 3.2.1.86 | KEU_RS0107320 or KEU_RS0104850 or KEU_RS0111910 | -
AB6PGH2: Arbutin 6-phosphate glucohydrolase | Arbutin 6-phosphate + H2O => beta-D-glucose 6-phosphate + Hydroquinone | cytosol | 3.2.1.86 | KEU_RS0122030 or (KEU_RS0107320 or KEU_RS0104850 or KEU_RS0111910) | -
ACS: Acetyl Coenzyme A Synthetase | Acetate + ATP + CoA => Acetyl-CoA + AMP + Diphosphate | cytosol | 6.2.1.1 | KEU_RS0122890 | -
PDHbr: pyruvate dehydrogenase (dihydrolipoamide) reversible | S-Acetyldihydrolipoamide + CoA <=> Acetyl-CoA + dihydrolipoamide | cytosol | 2.3.1.12 | KEU_RS0100605 | -
PDHc: pyruvate dehydrogenase (dihydrolipoamide dehydrogenase) | dihydrolipoamide + NAD+ => H+ + lipoamide + NADH | cytosol | 1.8.1.4 | KEU_RS0100600 or KEU_RS0100600 or KEU_RS0108090 | -
ALCD2x: alcohol dehydrogenase (ethanol) | Ethanol + NAD+ <=> Acetaldehyde + H+ + NADH | cytosol | 1.1.1.1, 1.1.1.71 | KEU_RS0108215 or KEU_RS0110130 or KEU_RS0119935 or KEU_RS0115145 or KEU_RS0111530 | -
BGLA1: 6-phospho-beta-glucosidase | 6-Phospho-beta-D-glucosyl-(1,4)-D-glucose + H2O => D-Glucose 6-phosphate + D-glucose | cytosol | 3.2.1.86 | KEU_RS0111910 or KEU_RS0104850 or KEU_RS0107320 | -
GALM1r: aldose 1-epimerase (glucose), reversible | beta D-glucose <=> D-glucose | cytosol | 5.1.3.3 | KEU_RS0126870 | -
HEX1: Hexokinase (D-Glucose:ATP) | ATP + D-glucose => ADP + D-Glucose 6-phosphate + H+ | cytosol | 2.7.1.1, 2.7.1.2 | KEU_RS0103870 | -
ENO: Enolase | D-Glycerate 2-phosphate <=> H2O + Phosphoenolpyruvate | cytosol | 4.2.1.11 | 1078033.4.2658_3.peg | -
PYK: Pyruvate Kinase | ADP + H+ + Phosphoenolpyruvate => ATP + Pyruvate | cytosol | 2.7.1.40 | 1078033.4.5218_36.peg or 1078033.4.908_36.peg | -
LDH_L: L-Lactate Dehydrogenase | L-lactate + NAD+ <=> H+ + NADH + Pyruvate | cytosol | 1.1.1.27 | KEU_RS0105510 | -
PPS: phosphoenolpyruvate synthase | ATP + H2O + Pyruvate => AMP + 2 H+ + Phosphoenolpyruvate + phosphate | cytosol | 2.7.9.2 | KEU_RS0104330 | -
FRUK: fructose-1-phosphate kinase | ATP + D-Fructose 1-phosphate => ADP + D-Fructose 1,6-bisphosphate + H+ | cytosol | 2.7.1.56 | unknown gene and KEU_RS0116495 | -
G1PPi: Glucose-1-phosphatase, irreversible | D-Glucose 1-phosphate + H2O => D-glucose + phosphate | cytosol | - | KEU_RS0112550 | -
GLGC: glucose-1-phosphate adenylyltransferase | ATP + D-Glucose 1-phosphate + H+ => ADP alpha-D-glucoside(2-) + Diphosphate | cytosol | 2.7.7.27 | unknown gene and KEU_RS0103065 | -
HEXb: ATPD-glucose 6-phosphotransferase | ATP + beta D-glucose => ADP + beta-D-glucose 6-phosphate + H+ | cytosol | 2.7.1.1 | KEU_RS0103870 | -
PFK_2: Phosphofructokinase | ATP + D-Tagatose 6-phosphate => ADP + H+ + D-Tagatose 1,6-biphosphate | cytosol | 2.7.1.11 | (KEU_RS0116495 and unknown gene) or KEU_RS0111065 | -